Purine catabolism in Escherichia coli O157 H7 str TW14359
Subsystem of AGORA2 Escherichia coli O157 H7 str TW14359, a genome-scale metabolic model of Escherichia coli O157 H7 str TW14359, version 2.01. It holds 14 reactions and 15 genes.

1. 5aizc decarboxylase (5AIZCDC), EC 4.1.1.21
   5-amino-1-(5-phospho-D-ribosyl)imidazole-4-carboxylate + H+ -> 5-amino-1-(5-phospho-D-ribosyl)imidazole + CO2  (cytosol)
   Genes: (ECSP_RS03010 and ECSP_RS03005) or ECSP_RS03005 or ECSP_RS03010

2. Adenosine Deaminase (ADA), EC 3.5.4.4
   Adenosine + H2O + H+ -> Inosine + Ammonium  (cytosol)
   Genes: ECSP_RS11390

3. Purine-Nucleoside Phosphorylase (Inosine) (PUNP5), EC 2.4.2.1, 2.4.2.15
   Inosine + phosphate <-> Hypoxanthine + alpha-D-Ribose 1-phosphate  (cytosol)
   Genes: ECSP_RS28440

4. Purine-Nucleoside Phosphorylase (Deoxyinosine) (PUNP6), EC 2.4.2.1, 2.4.2.4
   Deoxyinosine + phosphate <-> 2-Deoxy-D-ribose 1-phosphate + Hypoxanthine  (cytosol)
   Genes: ECSP_RS28440

5. Purine-Nucleoside Phosphorylase (Deoxyadenosine) (PUNP2), EC 2.4.2.1
   2-deoxyadenosine + phosphate <-> 2-Deoxy-D-ribose 1-phosphate + Adenine  (cytosol)
   Genes: ECSP_RS28440

6. Purine-Nucleoside Phosphorylase (Deoxyguanosine) (PUNP4), EC 2.4.2.1, 2.4.2.4
   Deoxyguanosine + phosphate <-> 2-Deoxy-D-ribose 1-phosphate + Guanine  (cytosol)
   Genes: ECSP_RS28440

7. Guanine Deaminase (GUAD), EC 3.5.4.3
   Guanine + H2O + H+ -> Ammonium + Xanthine  (cytosol)
   Genes: ECSP_RS20015

8. Xanthine phosphoribosyltransferase, reversible (XPPTr), EC 2.4.2.22, 2.4.2.8
   Diphosphate + Xanthosine 5-phosphate <-> 5-Phospho-alpha-D-ribose 1-diphosphate + Xanthine  (cytosol)
   Genes: ECSP_RS00660 or ECSP_RS01390

9. Xanthine:NAD+ Oxidoreductase (r0502), EC 1.17.1.4
   H2O + NAD+ + Xanthine -> H+ + NADH + Urate  (cytosol)
   Genes: ECSP_RS01665 or (ECSP_RS19935 and ECSP_RS19940 and ECSP_RS19930)

10. Purine-Nucleoside Phosphorylase (Guanosine) (PUNP3), EC 2.4.2.1, 2.4.2.15
   Guanosine + phosphate <-> Guanine + alpha-D-Ribose 1-phosphate  (cytosol)
   Genes: ECSP_RS28440

11. adenosine hydrolase (ADNUC), EC 3.2.2.8
   Adenosine + H2O -> Adenine + D-ribose  (cytosol)
   Genes: ECSP_RS15795 or ECSP_RS00160

12. 5-Nucleotidase (IMP) (NTD11), EC 3.1.3.5, 3.1.3.99
   H2O + IMP -> Inosine + phosphate  (cytosol)
   Genes: ECSP_RS02770

13. ureidoglycolate dehydrogenase (URDGLYCD), EC 1.1.1.154
   NAD+ + (-)-Ureidoglycolate -> H+ + NADH + Oxalureate  (cytosol)
   Genes: ECSP_RS02980

14. (S)-urdglyc[c]:nad[c]P+ oxidoreductase (URDGLYCR), EC 1.1.1.154
   NADP+ + (-)-Ureidoglycolate <-> H+ + NADPH + Oxalureate  (cytosol)
   Genes: ECSP_RS02980

Genes: ECSP_RS03010, ECSP_RS03005, ECSP_RS11390, ECSP_RS15795, ECSP_RS00160, ECSP_RS20015, ECSP_RS02770, ECSP_RS28440, ECSP_RS02980, ECSP_RS00660, ECSP_RS01390, ECSP_RS01665, ECSP_RS19935, ECSP_RS19940, ECSP_RS19930